adenosine deoxyribonucleotides de novo biosynthesis in an organism or community that the file does not name
Subsystem of Rectum.out.p_ctg.gfa.seq.fa.len.circular.fa.137 (ParkinsonLab/ChickenGIT_modeling), a genome-scale metabolic model of an organism or community that the file does not name. It holds 12 reactions and 1 gene.

reaction | equation | compartment | EC | gene rule | PMID
rxn00107_c0: ATP:2'-deoxy-5-hydroxymethylcytidine-5'-diphosphate phosphotransferase | ATP + 2'-Deoxy-5-hydroxymethylcytidine-5'-diphosphate ⇌ ADP + 2'-Deoxy-5-hydroxymethylcytidine-5'-triphosphate | cytosol | 2.7.4.6 | Rectum_out_p_ctg_gfa_seq_fa_len_circular_862353_862976 | -
rxn00117_c0: ATP:UDP phosphotransferase | ATP + UDP ⇌ ADP + UTP | cytosol | 2.7.4.6 | Rectum_out_p_ctg_gfa_seq_fa_len_circular_862353_862976 | -
rxn00237_c0: ATP:GDP phosphotransferase | ATP + GDP ⇌ ADP + GTP | cytosol | 2.7.4.6 | Rectum_out_p_ctg_gfa_seq_fa_len_circular_862353_862976 | -
rxn00238_c0: ATP:nucleoside-diphosphate phosphotransferase | ATP + NDP ⇌ ADP + NTP | cytosol | 2.7.4.6 | Rectum_out_p_ctg_gfa_seq_fa_len_circular_862353_862976 | -
rxn00409_c0: ATP:CDP phosphotransferase | ATP + CDP ⇌ ADP + CTP | cytosol | 2.7.4.6 | Rectum_out_p_ctg_gfa_seq_fa_len_circular_862353_862976 | -
rxn00515_c0: ATP:IDP phosphotransferase | ATP + IDP ⇌ ADP + ITP | cytosol | 2.7.4.6 | Rectum_out_p_ctg_gfa_seq_fa_len_circular_862353_862976 | -
rxn00839_c0: ATP:dADP phosphotransferase | ATP + dADP ⇌ ADP + dATP | cytosol | 2.7.4.6 | Rectum_out_p_ctg_gfa_seq_fa_len_circular_862353_862976 | -
rxn01353_c0: ATP:dGDP phosphotransferase | ATP + dGDP ⇌ ADP + dGTP | cytosol | 2.7.4.6 | Rectum_out_p_ctg_gfa_seq_fa_len_circular_862353_862976 | -
rxn01512_c0: ATP:dTDP phosphotransferase | ATP + dTDP ⇌ ADP + TTP | cytosol | 2.7.4.6 | Rectum_out_p_ctg_gfa_seq_fa_len_circular_862353_862976 | -
rxn01673_c0: ATP:dCDP phosphotransferase | ATP + dCDP ⇌ ADP + dCTP | cytosol | 2.7.4.6 | Rectum_out_p_ctg_gfa_seq_fa_len_circular_862353_862976 | -
rxn01678_c0: ATP:dUDP phosphotransferase | ATP + dUDP ⇌ ADP + dUTP | cytosol | 2.7.4.6 | Rectum_out_p_ctg_gfa_seq_fa_len_circular_862353_862976 | -
rxn02517_c0: ATP:dIDP phosphotransferase | ATP + dIDP ⇌ ADP + dITP | cytosol | 2.7.4.6 | Rectum_out_p_ctg_gfa_seq_fa_len_circular_862353_862976 | -